Reactions with no subsystem in an organism or community that the file does not name
Subsystem of bin48.mdl (vicru93/Community-scale-metabolic-modelling-in-AD), a genome-scale metabolic model of an organism or community that the file does not name. It holds 108 reactions and 244 genes.

reaction | equation | compartment | EC | gene rule | PMID
rxn05250_c0: FACOAL160(ISO) | ATP + CoA + fa6 → PPi + AMP + fa6coa | cytosol | 6.2.1.3 | bin48.fa_assembly.RAST.CDS.1714_mRNA and bin48.fa_assembly.RAST.CDS.2845_mRNA and bin48.fa_assembly.RAST.CDS.3145 and bin48.fa_assembly.RAST.CDS.2845 and bin48.fa_assembly.RAST.CDS.3145_mRNA and bin48.fa_assembly.RAST.CDS.1714 | -
rxn10210_c0: isohexadecanoyl-glycerol-3-phosphate O-acyltransferase | Glycerol-3-phosphate + fa6coa → CoA + 1-isohexadecanoyl-sn-glycerol 3-phosphate | cytosol | 2.3.1.15 | bin48.fa_assembly.RAST.CDS.2632_mRNA and bin48.fa_assembly.RAST.CDS.2632 | -
rxn05457_c0: [Acyl-carrier-protein] acetyltransferase | CoA + Myristoyl-ACP ⇌ Myristoyl-CoA + ACP | cytosol | - | bin48.fa_assembly.RAST.CDS.578_mRNA and bin48.fa_assembly.RAST.CDS.578 | -
rxn10203_c0: myristoyl-glycerol-3-phosphate O-acyltransferase | Glycerol-3-phosphate + Myristoyl-CoA → CoA + 1-tetradecanoyl-sn-glycerol 3-phosphate | cytosol | 2.3.1.15 | bin48.fa_assembly.RAST.CDS.2632_mRNA and bin48.fa_assembly.RAST.CDS.2632 | -
bio1_biomass: GramNegativeBiomass | 0.0121667 DNA + 0.544167 Protein + 0.191167 mRNA + 0.00160004 CoA + 0.00160004 ACP + 0.00160004 NAD + 0.00160004 NADP + 0.00160004 K+ + 0.00160004 Mg + 0.00160004 fe3 + 0.00160004 Ca2+ + 0.00160004 Cl- + 0.00160004 Co2+ + 0.00160004 Cu2+ + 0.00160004 FAD + 0.00160004 Fe2+ + 0.00160004 Mn2+ + 0.00160004 Sulfate + 0.00160004 Zn2+ + 0.00160004 Pyridoxal phosphate + 0.00160004 Riboflavin + 0.00160004 S-Adenosyl-L-methionine + 0.00160004 10-Formyltetrahydrofolate + 0.00160004 Tetrahydrofolate + 0.00160004 5-Methyltetrahydrofolate + 0.00160004 GSH + 0.00160004 Heme + 0.00160004 Siroheme + 0.00160004 Spermidine + 0.00160004 Putrescine + 0.00160004 TPP + 0.00160004 Ubiquinone-8 + 0.00160004 2-Demethylmenaquinone 8 + 0.00160004 Menaquinone 8 + 0.00160004 Calomide + 0.0248035 Stearoylcardiolipin (B. subtilis) + 0.0248035 Phosphatidylglycerol dioctadecanoyl + 0.0248035 phosphatidylethanolamine dioctadecanoyl + 0.0320793 Lauroyl-KDO2-lipid IV(A) + 0.0320793 Bactoprenyl diphosphate + 0.0320793 Peptidoglycan polymer (n subunits) + 40 ATP + 40 H2O → 0.00160004 apo-ACP + 39.9984 Phosphate + 0.00160004 Dimethylbenzimidazole + 0.00160004 Cobinamide + 0.0320793 Peptidoglycan polymer (n-1 subunits) + 40 ADP + 40 H+ + Biomass | cytosol | - | - | -
rxn10199_c0: Peptidoglycan subunit synthesis | Undecaprenyl-diphospho-N-acetylmuramoyl--N-acetylglucosamine-L-ala-D-glu-meso-2-6-diaminopimeloyl-D-ala-D-ala + Peptidoglycan polymer (n-1 subunits) ⇌ Bactoprenyl diphosphate + Peptidoglycan polymer (n subunits) | cytosol | - | bin48.fa_assembly.RAST.CDS.2992 and bin48.fa_assembly.RAST.CDS.2012 and bin48.fa_assembly.RAST.CDS.2335 and bin48.fa_assembly.RAST.CDS.2452 | -
rxn10270_c0: isohexadecanoyl-Phosphatidylglycerophosphate phosphohydrolase | H2O + Diisohexadecanoylphosphatidylglycerophosphate → Phosphate + H+ + Diisohexadecanoylphosphatidylglycerol | cytosol | 3.1.3.27 | bin48.fa_assembly.RAST.CDS.359_mRNA and bin48.fa_assembly.RAST.CDS.359 | -
rxn10225_c0: isohexadecanoyl-phosphatidate cytidylyltransferase | CTP + 1,2-diisohexadecanoyl-sn-glycerol 3-phosphate → PPi + H+ + CDP-1,2-diisohexadecanoylglycerol | cytosol | 2.7.7.41 | bin48.fa_assembly.RAST.CDS.234_mRNA and bin48.fa_assembly.RAST.CDS.234 | -
rxn10231_c0: isohexadecanoyl-CDPdiacylglycerol-serine O-phosphatidyltransferase | L-Serine + CDP-1,2-diisohexadecanoylglycerol → CMP + 2 H+ + Diisohexadecanoylphosphatidylserine | cytosol | 2.7.8.8 | bin48.fa_assembly.RAST.CDS.835 and bin48.fa_assembly.RAST.CDS.835_mRNA | -
rxn10237_c0: isohexadecanoyl-phosphatidylserine decarboxylase | 2 H+ + Diisohexadecanoylphosphatidylserine → CO2 + Diisohexadecanoylphosphatidylethanolamine | cytosol | 4.1.1.65 | bin48.fa_assembly.RAST.CDS.490 and bin48.fa_assembly.RAST.CDS.490_mRNA | -
rxn12846_c0: Gly-Phe aminopeptidase | H2O + Gly-Phe ⇌ Glycine + L-Phenylalanine | cytosol | 3.4.11.2 | bin48.fa_assembly.RAST.CDS.134 and bin48.fa_assembly.RAST.CDS.134_mRNA | -
rxn12641_c0: aminopeptidase | H2O + L-alanylglycine ⇌ Glycine + L-Alanine | cytosol | 3.4.13.18 | bin48.fa_assembly.RAST.CDS.134 and bin48.fa_assembly.RAST.CDS.134_mRNA | -
rxn12847_c0: Gly-Try aminopeptidase | H2O + Gly-Tyr ⇌ Glycine + L-Tyrosine | cytosol | 3.4.11.2 | bin48.fa_assembly.RAST.CDS.134 and bin48.fa_assembly.RAST.CDS.134_mRNA | -
rxn12646_c0: aminopeptidase | H2O + Gly-Gln ⇌ Glycine + L-Glutamine | cytosol | 3.4.13.18 | bin48.fa_assembly.RAST.CDS.134 and bin48.fa_assembly.RAST.CDS.134_mRNA | -
rxn12844_c0: Gly-Cys aminopeptidase | H2O + Gly-Cys ⇌ Glycine + L-Cysteine | cytosol | 3.4.11.2 | bin48.fa_assembly.RAST.CDS.134 and bin48.fa_assembly.RAST.CDS.134_mRNA | -
rxn05296_c0: Protein synthesis (B. subtilis) | 0.388589 L-Glutamate + 27.685 H2O + 35.595 ATP + 0.904338 Glycine + 0.759012 L-Alanine + 0.506271 L-Lysine + 0.356206 L-Aspartate + 0.437557 L-Arginine + 0.388589 L-Glutamine + 0.318295 L-Serine + 0.226677 L-Methionine + 0.0837204 L-Tryptophan + 0.274066 L-Phenylalanine + 0.21404 L-Tyrosine + 0.135058 L-Cysteine + 0.665814 L-Leucine + 0.140587 L-Histidine + 0.326983 L-Proline + 0.356206 L-Asparagine + 0.624744 L-Valine + 0.374372 L-Threonine + 0.428869 L-Isoleucine → Protein + 35.595 ADP + 35.595 Phosphate + 35.595 H+ | cytosol | - | bin48.fa_assembly.RAST.CDS.2699_mRNA and bin48.fa_assembly.RAST.CDS.2695_mRNA and bin48.fa_assembly.RAST.CDS.780 and bin48.fa_assembly.RAST.CDS.2696_mRNA and bin48.fa_assembly.RAST.CDS.2697 and bin48.fa_assembly.RAST.CDS.1793 and bin48.fa_assembly.RAST.CDS.2689 and bin48.fa_assembly.RAST.CDS.1642_mRNA and bin48.fa_assembly.RAST.CDS.2687_mRNA and bin48.fa_assembly.RAST.CDS.1793_mRNA and bin48.fa_assembly.RAST.CDS.3104_mRNA and bin48.fa_assembly.RAST.CDS.809_mRNA and bin48.fa_assembly.RAST.CDS.3143_mRNA and bin48.fa_assembly.RAST.CDS.1545_mRNA and bin48.fa_assembly.RAST.CDS.2690 and bin48.fa_assembly.RAST.CDS.1538_mRNA and bin48.fa_assembly.RAST.CDS.127_mRNA and bin48.fa_assembly.RAST.CDS.2691 and bin48.fa_assembly.RAST.CDS.2670_mRNA and bin48.fa_assembly.RAST.CDS.2699 and bin48.fa_assembly.RAST.CDS.810 and bin48.fa_assembly.RAST.CDS.2115_mRNA and bin48.fa_assembly.RAST.CDS.810_mRNA and bin48.fa_assembly.RAST.CDS.2959 and bin48.fa_assembly.RAST.CDS.1642 and bin48.fa_assembly.RAST.CDS.3194 and bin48.fa_assembly.RAST.CDS.1640_mRNA and bin48.fa_assembly.RAST.CDS.2690_mRNA and bin48.fa_assembly.RAST.CDS.1538 and bin48.fa_assembly.RAST.CDS.2671 and bin48.fa_assembly.RAST.CDS.372_mRNA and bin48.fa_assembly.RAST.CDS.1545 and bin48.fa_assembly.RAST.CDS.2675_mRNA and bin48.fa_assembly.RAST.CDS.2676_mRNA and bin48.fa_assembly.RAST.CDS.2673 and bin48.fa_assembly.RAST.CDS.2694 and bin48.fa_assembly.RAST.CDS.2965 and bin48.fa_assembly.RAST.CDS.2677_mRNA and bin48.fa_assembly.RAST.CDS.1459 and bin48.fa_assembly.RAST.CDS.2225 and bin48.fa_assembly.RAST.CDS.2684 and bin48.fa_assembly.RAST.CDS.1838 and bin48.fa_assembly.RAST.CDS.3140 and bin48.fa_assembly.RAST.CDS.2674 and bin48.fa_assembly.RAST.CDS.780_mRNA and bin48.fa_assembly.RAST.CDS.307_mRNA and bin48.fa_assembly.RAST.CDS.373_mRNA and bin48.fa_assembly.RAST.CDS.2677 and bin48.fa_assembly.RAST.CDS.515 and bin48.fa_assembly.RAST.CDS.2225_mRNA and bin48.fa_assembly.RAST.CDS.2695 and bin48.fa_assembly.RAST.CDS.352_mRNA and bin48.fa_assembly.RAST.CDS.2684_mRNA and bin48.fa_assembly.RAST.CDS.1837_mRNA and bin48.fa_assembly.RAST.CDS.1640 and bin48.fa_assembly.RAST.CDS.3009_mRNA and bin48.fa_assembly.RAST.CDS.2682_mRNA and bin48.fa_assembly.RAST.CDS.515_mRNA and bin48.fa_assembly.RAST.CDS.809 and bin48.fa_assembly.RAST.CDS.2686 and bin48.fa_assembly.RAST.CDS.1837 and bin48.fa_assembly.RAST.CDS.2688_mRNA and bin48.fa_assembly.RAST.CDS.2689_mRNA and bin48.fa_assembly.RAST.CDS.657 and bin48.fa_assembly.RAST.CDS.2682 and bin48.fa_assembly.RAST.CDS.112_mRNA and bin48.fa_assembly.RAST.CDS.2680_mRNA and bin48.fa_assembly.RAST.CDS.2678_mRNA and bin48.fa_assembly.RAST.CDS.126 and bin48.fa_assembly.RAST.CDS.2685 and bin48.fa_assembly.RAST.CDS.3105 and bin48.fa_assembly.RAST.CDS.1576_mRNA and bin48.fa_assembly.RAST.CDS.307 and bin48.fa_assembly.RAST.CDS.631_mRNA and bin48.fa_assembly.RAST.CDS.2567_mRNA and bin48.fa_assembly.RAST.CDS.657_mRNA and bin48.fa_assembly.RAST.CDS.636 and bin48.fa_assembly.RAST.CDS.127 and bin48.fa_assembly.RAST.CDS.352 and bin48.fa_assembly.RAST.CDS.2674_mRNA and bin48.fa_assembly.RAST.CDS.2671_mRNA and bin48.fa_assembly.RAST.CDS.3009 and bin48.fa_assembly.RAST.CDS.2964 and bin48.fa_assembly.RAST.CDS.2115 and bin48.fa_assembly.RAST.CDS.3104 and bin48.fa_assembly.RAST.CDS.372 and bin48.fa_assembly.RAST.CDS.2680 and bin48.fa_assembly.RAST.CDS.2676 and bin48.fa_assembly.RAST.CDS.2679 and bin48.fa_assembly.RAST.CDS.3105_mRNA and bin48.fa_assembly.RAST.CDS.2963_mRNA and bin48.fa_assembly.RAST.CDS.2670 and bin48.fa_assembly.RAST.CDS.636_mRNA and bin48.fa_assembly.RAST.CDS.139 and bin48.fa_assembly.RAST.CDS.2688 and bin48.fa_assembly.RAST.CDS.2965_mRNA and bin48.fa_assembly.RAST.CDS.1973 and bin48.fa_assembly.RAST.CDS.1576 and bin48.fa_assembly.RAST.CDS.2685_mRNA and bin48.fa_assembly.RAST.CDS.2683_mRNA and bin48.fa_assembly.RAST.CDS.373 and bin48.fa_assembly.RAST.CDS.126_mRNA and bin48.fa_assembly.RAST.CDS.631 and bin48.fa_assembly.RAST.CDS.2567 and bin48.fa_assembly.RAST.CDS.2679_mRNA and bin48.fa_assembly.RAST.CDS.1838_mRNA and bin48.fa_assembly.RAST.CDS.2691_mRNA and bin48.fa_assembly.RAST.CDS.3194_mRNA and bin48.fa_assembly.RAST.CDS.1845 and bin48.fa_assembly.RAST.CDS.246 and bin48.fa_assembly.RAST.CDS.2678 and bin48.fa_assembly.RAST.CDS.2673_mRNA and bin48.fa_assembly.RAST.CDS.1643_mRNA and bin48.fa_assembly.RAST.CDS.1459_mRNA and bin48.fa_assembly.RAST.CDS.3143 and bin48.fa_assembly.RAST.CDS.3140_mRNA and bin48.fa_assembly.RAST.CDS.1845_mRNA and bin48.fa_assembly.RAST.CDS.2696 and bin48.fa_assembly.RAST.CDS.2675 and bin48.fa_assembly.RAST.CDS.2683 and bin48.fa_assembly.RAST.CDS.827 and bin48.fa_assembly.RAST.CDS.112 and bin48.fa_assembly.RAST.CDS.2959_mRNA and bin48.fa_assembly.RAST.CDS.2963 and bin48.fa_assembly.RAST.CDS.1643 and bin48.fa_assembly.RAST.CDS.1973_mRNA and bin48.fa_assembly.RAST.CDS.2687 | -
rxn12845_c0: Gly-Leu aminopeptidase | H2O + Gly-Leu ⇌ Glycine + L-Leucine | cytosol | 3.4.11.2 | bin48.fa_assembly.RAST.CDS.134 and bin48.fa_assembly.RAST.CDS.134_mRNA | -
rxn12635_c0: aminopeptidase | H2O + Gly-Met ⇌ Glycine + L-Methionine | cytosol | 3.4.13.18 | bin48.fa_assembly.RAST.CDS.134 and bin48.fa_assembly.RAST.CDS.134_mRNA | -
rxn12645_c0: methionyl aminopeptidase | H2O + gly-asn-L ⇌ Glycine + L-Asparagine | cytosol | - | bin48.fa_assembly.RAST.CDS.134 and bin48.fa_assembly.RAST.CDS.134_mRNA | -
rxn12636_c0: methionyl aminopeptidase | H2O + H+ + met-L-ala-L ⇌ L-Alanine + L-Methionine | cytosol | - | bin48.fa_assembly.RAST.CDS.134 and bin48.fa_assembly.RAST.CDS.134_mRNA | -
rxn12644_c0: methionyl aminopeptidase | H2O + ala-L-Thr-L ⇌ L-Alanine + L-Threonine | cytosol | - | bin48.fa_assembly.RAST.CDS.134 and bin48.fa_assembly.RAST.CDS.134_mRNA | -
rxn12640_c0: methionyl aminopeptidase | H2O + ala-L-glu-L ⇌ L-Glutamate + L-Alanine | cytosol | - | bin48.fa_assembly.RAST.CDS.134 and bin48.fa_assembly.RAST.CDS.134_mRNA | -
rxn01210_c0: 10-Formyltetrahydrofolate:L-glutamate ligase (ADP-forming) | ATP + L-Glutamate + 10-Formyltetrahydrofolate → ADP + Phosphate + H+ + 10-Formyl-THF-L-glutamate | cytosol | 6.3.2.17, 6.3.2.12 | bin48.fa_assembly.RAST.CDS.1209 | -
rxn12633_c0: aminopeptidase | H2O + ala-L-asp-L ⇌ L-Alanine + L-Aspartate | cytosol | 3.4.13.18 | bin48.fa_assembly.RAST.CDS.134 and bin48.fa_assembly.RAST.CDS.134_mRNA | -
rxn12642_c0: aminopeptidase | H2O + Ala-His ⇌ L-Alanine + L-Histidine | cytosol | 3.4.13.18 | bin48.fa_assembly.RAST.CDS.134 and bin48.fa_assembly.RAST.CDS.134_mRNA | -
rxn05401_c0: 13-methyl-3-oxo-tetra-decanoyl-ACP:NADP+ oxidoreductase | NADPH + H+ + 13-methyl-3-oxo-tetra-decanoyl-ACP ⇌ NADP + 13-methyl-3-hydroxy-tetra-decanoyl-ACP | cytosol | 1.1.1.0 | bin48.fa_assembly.RAST.CDS.106 and bin48.fa_assembly.RAST.CDS.106_mRNA | -
rxn00460_c0: UTP:pyruvate 2-O-phosphotransferase | Pyruvate + UTP → UDP + Phosphoenolpyruvate + H+ | cytosol | 2.7.1.40 | bin48.fa_assembly.RAST.CDS.1202_mRNA and bin48.fa_assembly.RAST.CDS.1202 | -
rxn00264_c0: (S)-Malate:oxygen oxidoreductase | O2 + L-Malate → H2O2 + Oxaloacetate | cytosol | 1.1.3.3 | bin48.fa_assembly.RAST.CDS.2404 and bin48.fa_assembly.RAST.CDS.2404_mRNA | -
rxn05418_c0: 8-methyl-3-oxo-nonanoyl-ACP:NADP+ oxidoreductase | NADPH + H+ + 8-methyl-3-oxo-nonanoyl-ACP ⇌ NADP + 8-methyl-3-hydroxy-nonanoyl-ACP | cytosol | 1.1.1.0 | bin48.fa_assembly.RAST.CDS.106 and bin48.fa_assembly.RAST.CDS.106_mRNA | -
rxn12638_c0: methionyl aminopeptidase | H2O + gly-pro-L → Glycine + L-Proline | cytosol | - | bin48.fa_assembly.RAST.CDS.134 and bin48.fa_assembly.RAST.CDS.134_mRNA | -
rxn13741_c0: proline oxidase | L-Proline + Ubiquinone-8 → H+ + 1-Pyrroline-5-carboxylate + Ubiquinol-8 | cytosol | 1.5.1.2 | bin48.fa_assembly.RAST.CDS.765 and bin48.fa_assembly.RAST.CDS.765_mRNA | -
rxn02268_c0: (S)-2-methylbutanoyl-CoA:oxygen 2,3-oxidoreductase | O2 + 2 2-Methylbutyryl-CoA → 2 H2O + 2 Tiglyl-CoA | cytosol | 1.3.99.2 | bin48.fa_assembly.RAST.CDS.1969 | -
rxn05248_c0: FACOAL150(anteiso) | ATP + CoA + fa4 → PPi + AMP + fa4coa | cytosol | 6.2.1.3 | bin48.fa_assembly.RAST.CDS.1714_mRNA and bin48.fa_assembly.RAST.CDS.2845_mRNA and bin48.fa_assembly.RAST.CDS.3145 and bin48.fa_assembly.RAST.CDS.2845 and bin48.fa_assembly.RAST.CDS.3145_mRNA and bin48.fa_assembly.RAST.CDS.1714 | -
rxn10209_c0: anteisopentadecanoyl-glycerol-3-phosphate O-acyltransferase | Glycerol-3-phosphate + fa4coa → CoA + 1-anteisopentadecanoyl-sn-glycerol 3-phosphate | cytosol | 2.3.1.15 | bin48.fa_assembly.RAST.CDS.2632_mRNA and bin48.fa_assembly.RAST.CDS.2632 | -
rxn10222_c0: isotetradecanoyl-phosphatidate cytidylyltransferase | CTP + 1,2-diisotetradecanoyl-sn-glycerol 3-phosphate → PPi + H+ + CDP-1,2-diisotetradecanoylglycerol | cytosol | 2.7.7.41 | bin48.fa_assembly.RAST.CDS.234_mRNA and bin48.fa_assembly.RAST.CDS.234 | -
rxn10228_c0: isotetradecanoyl-CDPdiacylglycerol-serine O-phosphatidyltransferase | L-Serine + CDP-1,2-diisotetradecanoylglycerol → CMP + 2 H+ + Diisotetradecanoylphosphatidylserine | cytosol | 2.7.8.8 | bin48.fa_assembly.RAST.CDS.835 and bin48.fa_assembly.RAST.CDS.835_mRNA | -
rxn10234_c0: isotetradecanoyl-phosphatidylserine decarboxylase | 2 H+ + Diisotetradecanoylphosphatidylserine → CO2 + Diisotetradecanoylphosphatidylethanolamine | cytosol | 4.1.1.65 | bin48.fa_assembly.RAST.CDS.490 and bin48.fa_assembly.RAST.CDS.490_mRNA | -
rxn05410_c0: 4-methyl-3-oxo-pentanoyl-ACP:NADP+ oxidoreductase | NADPH + H+ + 4-methyl-3-oxo-pentanoyl-ACP ⇌ NADP + 4-methyl-3-hydroxy-pentanoyl-ACP | cytosol | 1.1.1.0 | bin48.fa_assembly.RAST.CDS.106 and bin48.fa_assembly.RAST.CDS.106_mRNA | -
rxn05422_c0: 10-methyl-3-oxo-undecanoyl-ACP:NADP+ oxidoreductase | NADPH + H+ + 10-methyl-3-oxo-undecanoyl-ACP ⇌ NADP + 10-methyl-3-hydroxy-undecanoyl-ACP | cytosol | 1.1.1.0 | bin48.fa_assembly.RAST.CDS.106 and bin48.fa_assembly.RAST.CDS.106_mRNA | -
rxn05385_c0: 5-methyl-3-oxo-hexanoyl-ACP:NADP+ oxidoreductase | NADPH + H+ + 5-methyl-3-oxo-hexanoyl-ACP ⇌ NADP + 5-methyl-3-hydroxy-hexanoyl-ACP | cytosol | 1.1.1.0 | bin48.fa_assembly.RAST.CDS.106 and bin48.fa_assembly.RAST.CDS.106_mRNA | -
rxn06673_c0: Acetyl-CoA:carbon-dioxide ligase (ADP-forming) | Acetyl-CoA + Carboxybiotin-carboxyl-carrier protein → Malonyl-CoA + Holo-[carboxylase] | cytosol | 6.4.1.2 | bin48.fa_assembly.RAST.CDS.1788 | -
rxn05389_c0: 7-methyl-3-oxo-octanoyl-ACP:NADP+ oxidoreductase | NADPH + H+ + 7-methyl-3-oxo-octanoyl-ACP ⇌ NADP + 7-methyl-3-hydroxy-octanoyl-ACP | cytosol | 1.1.1.0 | bin48.fa_assembly.RAST.CDS.106 and bin48.fa_assembly.RAST.CDS.106_mRNA | -
rxn05735_c0: aldehyde dehydrogenase (aminoacetaldehyde, NAD) | H2O + NAD + Aminoacetaldehyde → NADH + Glycine + 2 H+ | cytosol | - | bin48.fa_assembly.RAST.CDS.1898_mRNA and bin48.fa_assembly.RAST.CDS.462_mRNA and bin48.fa_assembly.RAST.CDS.462 and bin48.fa_assembly.RAST.CDS.1898 | -
rxn12643_c0: aminopeptidase | H2O + Ala-Leu → L-Alanine + L-Leucine | cytosol | 3.4.13.18 | bin48.fa_assembly.RAST.CDS.134 and bin48.fa_assembly.RAST.CDS.134_mRNA | -
rxn00411_c0: CTP:pyruvate 2-O-phosphotransferase | Pyruvate + CTP → Phosphoenolpyruvate + H+ + CDP | cytosol | 2.7.1.40 | bin48.fa_assembly.RAST.CDS.1202_mRNA and bin48.fa_assembly.RAST.CDS.1202 | -
rxn05251_c0: FACOAL170(anteiso) | ATP + CoA + fa12 → PPi + AMP + fa12coa | cytosol | 6.2.1.3 | bin48.fa_assembly.RAST.CDS.1714_mRNA and bin48.fa_assembly.RAST.CDS.2845_mRNA and bin48.fa_assembly.RAST.CDS.3145 and bin48.fa_assembly.RAST.CDS.2845 and bin48.fa_assembly.RAST.CDS.3145_mRNA and bin48.fa_assembly.RAST.CDS.1714 | -
rxn10206_c0: anteisoheptadecanoyl-glycerol-3-phosphate O-acyltransferase | Glycerol-3-phosphate + fa12coa → CoA + 1-anteisoheptadecanoyl-sn-glycerol 3-phosphate | cytosol | 2.3.1.15 | bin48.fa_assembly.RAST.CDS.2632_mRNA and bin48.fa_assembly.RAST.CDS.2632 | -
rxn05430_c0: 14-methyl-3-oxo-pentadecanoyl-ACP:NADP+ oxidoreductase | NADPH + H+ + 14-methyl-3-oxo-pentadecanoyl-ACP ⇌ NADP + 14-methyl-3-hydroxy-pentadecanoyl-ACP | cytosol | 1.1.1.0 | bin48.fa_assembly.RAST.CDS.106 and bin48.fa_assembly.RAST.CDS.106_mRNA | -
rxn05364_c0: 6-methyl-3-oxo-octanoyl-ACP:NADP+ oxidoreductase | NADPH + H+ + 6-methyl-3-oxo-octanoyl-ACP ⇌ NADP + 6-methyl-3-hydroxy-octanoyl-ACP | cytosol | 1.1.1.0 | bin48.fa_assembly.RAST.CDS.106 and bin48.fa_assembly.RAST.CDS.106_mRNA | -
rxn10265_c0: isoheptadecanoyl-Phosphatidylglycerophosphate phosphohydrolase | H2O + Diisoheptadecanoylphosphatidylglycerophosphate → Phosphate + H+ + Diisoheptadecanoylphosphatidylglycerol | cytosol | 3.1.3.27 | bin48.fa_assembly.RAST.CDS.359_mRNA and bin48.fa_assembly.RAST.CDS.359 | -
rxn10224_c0: anteisopentadecanoyl-phosphatidate cytidylyltransferase | CTP + 1,2-dianteisopentadecanoyl-sn-glycerol 3-phosphate → PPi + H+ + CDP-1,2-dianteisopentadecanoylglycerol | cytosol | 2.7.7.41 | bin48.fa_assembly.RAST.CDS.234_mRNA and bin48.fa_assembly.RAST.CDS.234 | -
rxn10230_c0: anteisopentadecanoyl-CDPdiacylglycerol-serine O-phosphatidyltransferase | L-Serine + CDP-1,2-dianteisopentadecanoylglycerol → CMP + 2 H+ + Dianteisopentadecanoylphosphatidylserine | cytosol | 2.7.8.8 | bin48.fa_assembly.RAST.CDS.835 and bin48.fa_assembly.RAST.CDS.835_mRNA | -
rxn10236_c0: anteisopentadecanoyl-phosphatidylserine decarboxylase | 2 H+ + Dianteisopentadecanoylphosphatidylserine → CO2 + Dianteisopentadecanoylphosphatidylethanolamine | cytosol | 4.1.1.65 | bin48.fa_assembly.RAST.CDS.490 and bin48.fa_assembly.RAST.CDS.490_mRNA | -
rxn05376_c0: 12-methyl-3-oxo-tetra-decanoyl-ACP:NADP+ oxidoreductase | NADPH + H+ + 12-methyl-3-oxo-tetra-decanoyl-ACP ⇌ NADP + 12-methyl-3-hydroxy-tetra-decanoyl-ACP | cytosol | 1.1.1.0 | bin48.fa_assembly.RAST.CDS.106 and bin48.fa_assembly.RAST.CDS.106_mRNA | -
rxn05380_c0: 14-methyl-3-oxo-hexa-decanoyl-ACP:NADP+ oxidoreductase | NADPH + H+ + 14-methyl-3-oxo-hexa-decanoyl-ACP ⇌ NADP + 14-methyl-3-hydroxy-hexa-decanoyl-ACP | cytosol | 1.1.1.0 | bin48.fa_assembly.RAST.CDS.106 and bin48.fa_assembly.RAST.CDS.106_mRNA | -
rxn00066_c0: NADH:hydrogen-peroxide oxidoreductase | NADH + H2O2 + H+ → 2 H2O + NAD | cytosol | 1.11.1.1 | bin48.fa_assembly.RAST.CDS.2462_mRNA and bin48.fa_assembly.RAST.CDS.2462 | -
rxn05397_c0: 11-methyl-3-oxo-dodecanoyl-ACP:NADP+ oxidoreductase | NADPH + H+ + 11-methyl-3-oxo-dodecanoyl-ACP ⇌ NADP + 11-methyl-3-hydroxy-dodecanoyl-ACP | cytosol | 1.1.1.0 | bin48.fa_assembly.RAST.CDS.106 and bin48.fa_assembly.RAST.CDS.106_mRNA | -
rxn05405_c0: 15-methyl-3-oxo-hexa-decanoyl-ACP:NADP+ oxidoreductase | NADPH + H+ + 15-methyl-3-oxo-hexa-decanoyl-ACP ⇌ NADP + 15-methyl-3-hydroxy-hexa-decanoyl-ACP | cytosol | 1.1.1.0 | bin48.fa_assembly.RAST.CDS.106 and bin48.fa_assembly.RAST.CDS.106_mRNA | -
rxn10269_c0: anteisopentadecanoyl-Phosphatidylglycerophosphate phosphohydrolase | H2O + Dianteisopentadecanoylphosphatidylglycerophosphate → Phosphate + H+ + Dianteisopentadecanoylphosphatidylglycerol | cytosol | 3.1.3.27 | bin48.fa_assembly.RAST.CDS.359_mRNA and bin48.fa_assembly.RAST.CDS.359 | -
rxn10221_c0: anteisoheptadecanoyl-phosphatidate cytidylyltransferase | CTP + 1,2-dianteisoheptadecanoyl-sn-glycerol 3-phosphate → PPi + H+ + CDP-1,2-dianteisoheptadecanoylglycerol | cytosol | 2.7.7.41 | bin48.fa_assembly.RAST.CDS.234_mRNA and bin48.fa_assembly.RAST.CDS.234 | -
rxn10227_c0: anteisoheptadecanoyl-CDPdiacylglycerol-serine O-phosphatidyltransferase | L-Serine + CDP-1,2-dianteisoheptadecanoylglycerol → CMP + 2 H+ + Dianteisoheptadecanoylphosphatidylserine | cytosol | 2.7.8.8 | bin48.fa_assembly.RAST.CDS.835 and bin48.fa_assembly.RAST.CDS.835_mRNA | -
rxn10233_c0: anteisoheptadecanoyl-phosphatidylserine decarboxylase | 2 H+ + Dianteisoheptadecanoylphosphatidylserine → CO2 + Dianteisoheptadecanoylphosphatidylethanolamine | cytosol | 4.1.1.65 | bin48.fa_assembly.RAST.CDS.490 and bin48.fa_assembly.RAST.CDS.490_mRNA | -
rxn10266_c0: anteisoheptadecanoyl-Phosphatidylglycerophosphate phosphohydrolase | H2O + Dianteisoheptadecanoylphosphatidylglycerophosphate → Phosphate + H+ + Dianteisoheptadecanoylphosphatidylglycerol | cytosol | 3.1.3.27 | bin48.fa_assembly.RAST.CDS.359_mRNA and bin48.fa_assembly.RAST.CDS.359 | -
rxn05460_c0: 3-Oxooctodecanoyl-ACP:malonyl-[acyl-carrier-protein] C-acyltransferase (decarboxylating) | hexadecanoyl-acp + Malonyl-acyl-carrierprotein- → CO2 + ACP + 3-Oxooctodecanoyl-ACP | cytosol | 2.3.1.0 | (bin48.fa_assembly.RAST.CDS.1925_mRNA and bin48.fa_assembly.RAST.CDS.1068_mRNA and bin48.fa_assembly.RAST.CDS.1068 and bin48.fa_assembly.RAST.CDS.565_mRNA and bin48.fa_assembly.RAST.CDS.1925 and bin48.fa_assembly.RAST.CDS.565) or bin48.fa_assembly.RAST.CDS.582 | -
rxn05461_c0: 3-Hydroxyoctodecanoyl-ACP:NADP+ oxidoreductase | NADPH + H+ + 3-Oxooctodecanoyl-ACP ⇌ NADP + 3-Hydroxyoctodecanoyl-ACP | cytosol | 1.1.1.0 | (bin48.fa_assembly.RAST.CDS.106 and bin48.fa_assembly.RAST.CDS.106_mRNA) or bin48.fa_assembly.RAST.CDS.579 | -
rxn05393_c0: 9-methyl-3-oxo-decanoyl-ACP:NADP+ oxidoreductase | NADPH + H+ + 9-methyl-3-oxo-decanoyl-ACP ⇌ NADP + 9-methyl-3-hydroxy-decanoyl-ACP | cytosol | 1.1.1.0 | bin48.fa_assembly.RAST.CDS.106 and bin48.fa_assembly.RAST.CDS.106_mRNA | -
rxn05294_c0: DNA synthesis | 0.516638 dATP + 0.516638 dGTP + 0.516638 dCTP + 0.516638 TTP → DNA + 2.06655 PPi | cytosol | - | bin48.fa_assembly.RAST.CDS.480 and bin48.fa_assembly.RAST.CDS.1211_mRNA and bin48.fa_assembly.RAST.CDS.480_mRNA and bin48.fa_assembly.RAST.CDS.3029 and bin48.fa_assembly.RAST.CDS.768_mRNA and bin48.fa_assembly.RAST.CDS.2525_mRNA and bin48.fa_assembly.RAST.CDS.1211 and bin48.fa_assembly.RAST.CDS.2838 and bin48.fa_assembly.RAST.CDS.2834 and bin48.fa_assembly.RAST.CDS.1404 and bin48.fa_assembly.RAST.CDS.2838_mRNA and bin48.fa_assembly.RAST.CDS.2512 and bin48.fa_assembly.RAST.CDS.768 and bin48.fa_assembly.RAST.CDS.3158 and bin48.fa_assembly.RAST.CDS.2525 and bin48.fa_assembly.RAST.CDS.1404_mRNA and bin48.fa_assembly.RAST.CDS.2512_mRNA and bin48.fa_assembly.RAST.CDS.990 and bin48.fa_assembly.RAST.CDS.658_mRNA and bin48.fa_assembly.RAST.CDS.3158_mRNA and bin48.fa_assembly.RAST.CDS.3029_mRNA and bin48.fa_assembly.RAST.CDS.990_mRNA and bin48.fa_assembly.RAST.CDS.361_mRNA and bin48.fa_assembly.RAST.CDS.361 and bin48.fa_assembly.RAST.CDS.658 and bin48.fa_assembly.RAST.CDS.2834_mRNA | -
rxn03932_c0: ATP:5-dehydro-2-deoxy-D-gluconate 6-phosphotransferase | ATP + DKH → ADP + H+ + DKHP | cytosol | - | bin48.fa_assembly.RAST.CDS.1900_mRNA and bin48.fa_assembly.RAST.CDS.1900 | -
rxn05247_c0: FACOAL140(ISO) | ATP + CoA + fa1 → PPi + AMP + fa1coa | cytosol | 6.2.1.3 | bin48.fa_assembly.RAST.CDS.1714_mRNA and bin48.fa_assembly.RAST.CDS.2845_mRNA and bin48.fa_assembly.RAST.CDS.3145 and bin48.fa_assembly.RAST.CDS.2845 and bin48.fa_assembly.RAST.CDS.3145_mRNA and bin48.fa_assembly.RAST.CDS.1714 | -
rxn10207_c0: isotetradecanoyl-glycerol-3-phosphate O-acyltransferase | Glycerol-3-phosphate + fa1coa → CoA + 1-isotetradecanoyl-sn-glycerol 3-phosphate | cytosol | 2.3.1.15 | bin48.fa_assembly.RAST.CDS.2632_mRNA and bin48.fa_assembly.RAST.CDS.2632 | -
rxn10267_c0: isotetradecanoyl-Phosphatidylglycerophosphate phosphohydrolase | H2O + Diisotetradecanoylphosphatidylglycerophosphate → Phosphate + H+ + Diisotetradecanoylphosphatidylglycerol | cytosol | 3.1.3.27 | bin48.fa_assembly.RAST.CDS.359_mRNA and bin48.fa_assembly.RAST.CDS.359 | -
rxn07438_c0: peptide-methionine:thioredoxin-disulfide S-oxidoreductase | H2O + trdox + Peptide-L-methionine ⇌ trdrd + Peptide-L-methionine (R)-S-oxide | cytosol | 1.8.4.12 | bin48.fa_assembly.RAST.CDS.1953 and bin48.fa_assembly.RAST.CDS.1953_mRNA | -
rxn10202_c0: glycerol-3-phosphate: acyl-coa acyltransferase (16:0) | H+ + Glycerol-3-phosphate + Palmitoyl-CoA → CoA + 1-hexadecanoyl-sn-glycerol 3-phosphate | cytosol | 2.3.1.15 | bin48.fa_assembly.RAST.CDS.2632_mRNA and bin48.fa_assembly.RAST.CDS.2632 | -
rxn05252_c0: FACOAL170(ISO) | ATP + CoA + fa11 → PPi + AMP + fa11coa | cytosol | 6.2.1.3 | bin48.fa_assembly.RAST.CDS.1714_mRNA and bin48.fa_assembly.RAST.CDS.2845_mRNA and bin48.fa_assembly.RAST.CDS.3145 and bin48.fa_assembly.RAST.CDS.2845 and bin48.fa_assembly.RAST.CDS.3145_mRNA and bin48.fa_assembly.RAST.CDS.1714 | -
rxn10205_c0: isoheptadecanoyl-glycerol-3-phosphate O-acyltransferase | Glycerol-3-phosphate + fa11coa → CoA + 1-isoheptadecanoyl-sn-glycerol 3-phosphate | cytosol | 2.3.1.15 | bin48.fa_assembly.RAST.CDS.2632_mRNA and bin48.fa_assembly.RAST.CDS.2632 | -
rxn05249_c0: FACOAL150(ISO) | ATP + CoA + fa3 → PPi + AMP + fa3coa | cytosol | 6.2.1.3 | bin48.fa_assembly.RAST.CDS.1714_mRNA and bin48.fa_assembly.RAST.CDS.2845_mRNA and bin48.fa_assembly.RAST.CDS.3145 and bin48.fa_assembly.RAST.CDS.2845 and bin48.fa_assembly.RAST.CDS.3145_mRNA and bin48.fa_assembly.RAST.CDS.1714 | -
rxn10208_c0: isopentadecanoyl-glycerol-3-phosphate O-acyltransferase | Glycerol-3-phosphate + fa3coa → CoA + 1-isopentadecanoyl-sn-glycerol 3-phosphate | cytosol | 2.3.1.15 | bin48.fa_assembly.RAST.CDS.2632_mRNA and bin48.fa_assembly.RAST.CDS.2632 | -
rxn10223_c0: isopentadecanoyl-phosphatidate cytidylyltransferase | CTP + 1,2-diisopentadecanoyl-sn-glycerol 3-phosphate → PPi + H+ + CDP-1,2-diisopentadecanoylglycerol | cytosol | 2.7.7.41 | bin48.fa_assembly.RAST.CDS.234_mRNA and bin48.fa_assembly.RAST.CDS.234 | -
rxn10229_c0: isopentadecanoyl-CDPdiacylglycerol-serine O-phosphatidyltransferase | L-Serine + CDP-1,2-diisopentadecanoylglycerol → CMP + 2 H+ + Diisopentadecanoylphosphatidylserine | cytosol | 2.7.8.8 | bin48.fa_assembly.RAST.CDS.835 and bin48.fa_assembly.RAST.CDS.835_mRNA | -
rxn10235_c0: isopentadecanoyl-phosphatidylserine decarboxylase | 2 H+ + Diisopentadecanoylphosphatidylserine → CO2 + Diisopentadecanoylphosphatidylethanolamine | cytosol | 4.1.1.65 | bin48.fa_assembly.RAST.CDS.490 and bin48.fa_assembly.RAST.CDS.490_mRNA | -
rxn05414_c0: 6-methyl-3-oxo-heptanoyl-ACP:NADP+ oxidoreductase | NADPH + H+ + 6-methyl-3-oxo-heptanoyl-ACP ⇌ NADP + 6-methyl-3-hydroxy-heptanoyl-ACP | cytosol | 1.1.1.0 | bin48.fa_assembly.RAST.CDS.106 and bin48.fa_assembly.RAST.CDS.106_mRNA | -
rxn00608_c0: 6-phospho-beta-D-glucosyl-(1->4)-D-glucose 6-phosphoglucohydrolase | H2O + cellobiose 6-phoshate → D-Glucose + D-glucose-6-phosphate | cytosol | 3.2.1.86 | bin48.fa_assembly.RAST.CDS.1450 and bin48.fa_assembly.RAST.CDS.864 and bin48.fa_assembly.RAST.CDS.1450_mRNA and bin48.fa_assembly.RAST.CDS.864_mRNA | -
rxn05740_c0: 1,4-alpha-glucan-branching enzyme | Phosphate + Glycogen ⇌ Glucose-1-phosphate + glycogen(n-1) | cytosol | - | bin48.fa_assembly.RAST.CDS.1797_mRNA and bin48.fa_assembly.RAST.CDS.1797 | -
rxn05295_c0: mRNA synthesis | 0.524496 ATP + 0.644609 GTP + 0.400378 CTP + 0.432409 UTP → mRNA + 2.00189 PPi | cytosol | - | bin48.fa_assembly.RAST.CDS.1874_mRNA and bin48.fa_assembly.RAST.CDS.1637_mRNA and bin48.fa_assembly.RAST.CDS.2198 and bin48.fa_assembly.RAST.CDS.1637 and bin48.fa_assembly.RAST.CDS.2231_mRNA and bin48.fa_assembly.RAST.CDS.2698_mRNA and bin48.fa_assembly.RAST.CDS.111_mRNA and bin48.fa_assembly.RAST.CDS.1638_mRNA and bin48.fa_assembly.RAST.CDS.2698 and bin48.fa_assembly.RAST.CDS.1874 and bin48.fa_assembly.RAST.CDS.1210 and bin48.fa_assembly.RAST.CDS.1210_mRNA and bin48.fa_assembly.RAST.CDS.2198_mRNA and bin48.fa_assembly.RAST.CDS.111 and bin48.fa_assembly.RAST.CDS.1638 and bin48.fa_assembly.RAST.CDS.2231 | -
rxn05368_c0: 8-methyl-3-oxo-decanoyl-ACP:NADP+ oxidoreductase | NADPH + H+ + 8-methyl-3-oxo-decanoyl-ACP ⇌ NADP + 8-methyl-3-hydroxy-decanoyl-ACP | cytosol | 1.1.1.0 | bin48.fa_assembly.RAST.CDS.106 and bin48.fa_assembly.RAST.CDS.106_mRNA | -
rxn05360_c0: 4-methyl-3-oxo-hexanoyl-ACP:NADP+ oxidoreductase | NADPH + H+ + 4-methyl-3-oxo-hexanoyl-ACP ⇌ NADP + 4-methyl-3-hydroxy-hexanoyl-ACP | cytosol | 1.1.1.0 | bin48.fa_assembly.RAST.CDS.106 and bin48.fa_assembly.RAST.CDS.106_mRNA | -
rxn06526_c0: protein-dithiol:NADP+ oxidoreductase | NADP + Protein dithiol ⇌ NADPH + H+ + Protein disulfide | cytosol | 1.8.1.8 | bin48.fa_assembly.RAST.CDS.1006_mRNA and bin48.fa_assembly.RAST.CDS.1006 | -
rxn10268_c0: isopentadecanoyl-Phosphatidylglycerophosphate phosphohydrolase | H2O + Diisopentadecanoylphosphatidylglycerophosphate → Phosphate + H+ + Diisopentadecanoylphosphatidylglycerol | cytosol | 3.1.3.27 | bin48.fa_assembly.RAST.CDS.359_mRNA and bin48.fa_assembly.RAST.CDS.359 | -
rxn10220_c0: isoheptadecanoyl-phosphatidate cytidylyltransferase | CTP + 1,2-diisoheptadecanoyl-sn-glycerol 3-phosphate → PPi + H+ + CDP-1,2-diisoheptadecanoylglycerol | cytosol | 2.7.7.41 | bin48.fa_assembly.RAST.CDS.234_mRNA and bin48.fa_assembly.RAST.CDS.234 | -
rxn10226_c0: isoheptadecanoyl-CDPdiacylglycerol-serine O-phosphatidyltransferase | L-Serine + CDP-1,2-diisoheptadecanoylglycerol → CMP + 2 H+ + Diisoheptadecanoylphosphatidylserine | cytosol | 2.7.8.8 | bin48.fa_assembly.RAST.CDS.835 and bin48.fa_assembly.RAST.CDS.835_mRNA | -
rxn10232_c0: isoheptadecanoyl-phosphatidylserine decarboxylase | 2 H+ + Diisoheptadecanoylphosphatidylserine → CO2 + Diisoheptadecanoylphosphatidylethanolamine | cytosol | 4.1.1.65 | bin48.fa_assembly.RAST.CDS.490 and bin48.fa_assembly.RAST.CDS.490_mRNA | -
rxn01923_c0: 2-Methylpropanoyl-CoA:oxygen 2,3-oxidoreductase | O2 + 2 Isobutyryl-CoA → 2 H2O + 2 Methacrylyl-CoA | cytosol | 1.3.99.2 | bin48.fa_assembly.RAST.CDS.1969 | -
rxn05372_c0: 10-methyl-3-oxo-dodecanoyl-ACP:NADP+ oxidoreductase | NADPH + H+ + 10-methyl-3-oxo-dodecanoyl-ACP ⇌ NADP + 10-methyl-3-hydroxy-dodecanoyl-ACP | cytosol | 1.1.1.0 | bin48.fa_assembly.RAST.CDS.106 and bin48.fa_assembly.RAST.CDS.106_mRNA | -
rxn05426_c0: 12-methyl-3-oxo-tridecanoyl-ACP:NADP+ oxidoreductase | NADPH + H+ + 12-methyl-3-oxo-tridecanoyl-ACP ⇌ NADP + 12-methyl-3-hydroxy-tridecanoyl-ACP | cytosol | 1.1.1.0 | bin48.fa_assembly.RAST.CDS.106 and bin48.fa_assembly.RAST.CDS.106_mRNA | -
rxn11663_c0: 4-(phosphonooxy)threonine:NAD oxidoreductase | NAD + 4-(Phosphonooxy)-threonine → NADH + CO2 + 3-Amino-2-oxopropyl phosphate | cytosol | 1.1.1.262 | bin48.fa_assembly.RAST.CDS.376_mRNA and bin48.fa_assembly.RAST.CDS.376 | -
rxn48589_c0: Ammonia monooxygenase, Hydroxylamine oxidizing | H2O + Hydroxylamine + Ubiquinone-8 + cytochrome-aa-ox ⇌ 2 H+ + Nitrite + Ubiquinol-8 + cytochrome-aa-red | cytosol | - | bin48.fa_assembly.RAST.CDS.2303 | -
rxn19704_c0: Flavodoxin--NADP(+) reductase | NADP + H+ + Reduced-flavodoxins ⇌ NADPH + Oxidized-flavodoxins | cytosol | 1.18.1.2, 1.19.1.1 | bin48.fa_assembly.RAST.CDS.2760 | -
rxn04132_c0: rxn04132 | H2O + 5-Hydroxyisourate → CO2 + H+ + (R)-Allantoin | cytosol | - | - | -
rxn04133_c0: rxn04133 | H2O + 5-Hydroxyisourate → CO2 + H+ + Allantoin | cytosol | - | - | -
rxn23589_c0: RXN-13329 | NH3 + Glyoxalate → H2O + Iminoglycine | cytosol | - | - | -
rxn12008_c0: rxn12008 | Isopentenyldiphosphate + all-trans-Heptaprenyl diphosphate → Farnesylfarnesylgeraniol + PPi + H+ | cytosol | 2.5.1.- | - | -
rxn10336_c0: stearoyl-cardiolipin synthase | 2 Phosphatidylglycerol dioctadecanoyl → Glycerol + Stearoylcardiolipin (B. subtilis) | cytosol | - | - | -
rxn10213_c0: stearoyl-1-acylglycerol-3-phosphate O-acyltransferase | H+ + strcoa + 1-octadecanoyl-sn-glycerol 3-phosphate → CoA + 1,2-dioctadecanoyl-sn-glycerol 3-phosphate | cytosol | 2.3.1.51 | - | -
rxn02185_c0: 2-Acetolactate pyruvate-lyase (carboxylating) | Pyruvate + 2-Hydroxyethyl-ThPP → ALCTT + TPP | cytosol | 2.2.1.6 | - | -
rxn00023_c0: Thiosulfate:ferricytochrome-c oxidoreductase | 2 H+ + 2 Cytochrome c2+ + Tetrathionate → 2 Cytochrome c3+ + 2 H2S2O3 | cytosol | 1.8.2.2 | - | -
rxn03194_c0: (S)-2-Aceto-2-hydroxybutanoate pyruvate-lyase (carboxylating) | 2-Oxobutyrate + 2-Hydroxyethyl-ThPP → TPP + 2-Aceto-2-hydroxybutanoate | cytosol | 2.2.1.6 | - | -
rxn07193_c0: 3-(indol-3-yl)pyruvate:ferredoxin oxidoreductase (decarboxylating,CoA-indole-acetylating) | CoA + Indolepyruvate + Oxidizedferredoxin ⇌ CO2 + S-2-(Indol-3-yl)acetyl-CoA + Reducedferredoxin | cytosol | 1.2.7.8 | bin48.fa_assembly.RAST.CDS.1572 and bin48.fa_assembly.RAST.CDS.1571_mRNA and bin48.fa_assembly.RAST.CDS.1571 and bin48.fa_assembly.RAST.CDS.1572_mRNA | -
rxn05759_c0: hydrogen:ferredoxin oxidoreductase | 2 H+ + 2 Reducedferredoxin ⇌ 2 Oxidizedferredoxin + H2 | cytosol | 1.12.99.-, 1.12.7.2 | bin48.fa_assembly.RAST.CDS.1212_mRNA and bin48.fa_assembly.RAST.CDS.2383_mRNA and bin48.fa_assembly.RAST.CDS.189_mRNA and bin48.fa_assembly.RAST.CDS.189 and bin48.fa_assembly.RAST.CDS.2383 and bin48.fa_assembly.RAST.CDS.1212 | -